One subsystem of Roseibacterium-elongatum (paromita98/RECONSTRUCTION-OF-GENOME-SCALE-METABOLIC-MODEL), a genome-scale metabolic model of Roseicyclus elongatus: 8 reactions and 1 gene.

reaction | equation | compartment | EC | gene rule | PMID
L-proline:NAD+ 2-oxidoreductase | 2 H+ + NADH + 1-Pyrroline-2-carboxylate -> NAD + L-Proline | cytosol | 1.5.1.49, 1.5.1.1 | - | -
L-proline:NADP+ 2-oxidoreductase | 2 H+ + NADPH + 1-Pyrroline-2-carboxylate -> NADP + L-Proline | cytosol | 1.5.1.49, 1.5.1.1 | - | -
L-Pipecolate:NAD+ 2-oxidoreductase | NAD + L-Pipecolate -> 2 H+ + NADH + delta1-Piperideine-2-carboxylate | cytosol | 1.5.1.49, 1.5.1.1 | - | -
L-Pipecolate:NADP+ 2-oxidoreductase | NADP + L-Pipecolate -> 2 H+ + NADPH + delta1-Piperideine-2-carboxylate | cytosol | 1.5.1.49, 1.5.1.1 | - | -
L-2-Aminoadipate-6-semialdehyde:NAD(P)+ 6-oxidoreductase | PPi + alpha-Aminoadipoyl-C6-AMP -> ATP + L-2-Aminoadipate | cytosol | 1.2.1.31 | - | -
L-2-Aminoadipate:2-oxoglutarate aminotransferase | 2-Oxoglutarate + L-2-Aminoadipate <-> L-Glutamate + 2-Oxoadipate | cytosol | 2.6.1.39 | NZ_CP004372_1_2228363_2227239 | -
L-2-Aminoadipate-6-semialdehyde:NAD+ 6-oxidoreductase | H2O + NAD + 2-Aminoadipate 6-semialdehyde <-> 2 H+ + NADH + L-2-Aminoadipate | cytosol | 1.2.1.31 | - | -
L-2-Aminoadipate-6-semialdehyde:NADP+ 6-oxidoreductase | H2O + NADP + 2-Aminoadipate 6-semialdehyde <-> 2 H+ + NADPH + L-2-Aminoadipate | cytosol | 1.2.1.31 | - | -

Subsystem: L-lysine degradation V